MetaCyc:L-phenylalanine biosynthesis II in Arabidopsis thaliana
Subsystem of Model Exported from COBRA Toolbox (emilpaulitz/PCM), a genome-scale metabolic model of Arabidopsis thaliana. It holds 3 reactions and 2 genes.

1. Chorismate pyruvatemutase (R01715), EC 5.4.99.5
   Chorismate ⇌ Prephenate  (chloroplast)
   Rhea 13897, 13898; KEGG R01715; MetaNetX MNXR153200

2. L-arogenate:2-oxoglutarate aminotransferase (R01731), EC 2.6.1.57, 2.6.1.78
   Oxaloacetate + Arogenate ⇌ Aspartate + Prephenate  (chloroplast)
   Genes: AAT [At2g22250]
   Rhea 20445, 20446; KEGG R01731; MetaNetX MNXR147400
   Note: Imported from aragem model, gpr from Uniprot

3. AGN dehydratase (AGNDA_h), EC 4.2.1.91
   H+, proton + Arogenate → H2O, water + CO2, carbon dioxide + Phenylalanine  (chloroplast)
   Genes: lcl_AYRZ02000006.1_prot_PHT80031.1_2457
   Rhea 12536, 12537; KEGG R00691; MetaNetX MNXR95958

Genes: lcl_AYRZ02000006.1_prot_PHT80031.1_2457, AAT